Nostoc-punctiforme (paromita98/RECONSTRUCTION-OF-GENOME-SCALE-METABOLIC-MODEL): phenylacetate degradation I (aerobic)
Organism: Nostoc punctiforme
42 reactions and 1 gene.

reaction | equation | compartment | EC | gene rule | PMID
Succinyl-CoA:acetyl-CoA C-acyltransferase | CoA + 3-Oxoadipyl-CoA -> Acetyl-CoA + Succinyl-CoA | cytosol | 2.3.1.16 | - | -
(S)-3-Hydroxybutanoyl-CoA:NAD+ oxidoreductase | NAD + (S)-3-Hydroxybutyryl-CoA <-> H+ + NADH + Acetoacetyl-CoA | cytosol | 1.1.1.35 | NC_010628_1_4313348_4312551 | -
3-Hydroxypropionyl-CoA hydro-lyase | 3-Hydroxypropanoyl-CoA <-> H2O + Acrylyl-CoA | cytosol | 4.2.1.116 | - | -
3-Hydroxyisopentyl-CoA hydro-lyase | 3-Hydroxyisovaleryl-CoA <-> H2O + H+ + Dimethylacryloyl-CoA | cytosol | 4.2.1.17 | - | -
(S)-3-Hydroxydodecanoyl-CoA hydro-lyase | (S)-3-Hydroxydodecanoyl-CoA <-> H2O + (2E)-Dodecenoyl-CoA | cytosol | 4.2.1.17 | - | -
(2S,3S)-3-Hydroxy-2-methylbutanoyl-CoA hydro-liase | 2-methyl-3-hydroxy-butyryl-CoA <-> H2O + Tiglyl-CoA | cytosol | 4.2.1.17 | - | -
Enoyl-CoA-hydratase-1 | H2O + H+ + Tiglyl-CoA <-> 3-Hydroxy-2-methyl-butyryl-CoA | cytosol | 4.2.1.17 | - | -
(S)-3-Hydroxyisobutyryl-CoA hydro-lyase | H2O + Methacrylyl-CoA <-> (S)-3-Hydroxyisobutyryl-CoA | cytosol | 4.2.1.17 | - | -
(S)-3-Hydroxyhexadecanoyl-CoA:NAD+ oxidoreductase | NAD + (S)-3-Hydroxyhexadecanoyl-CoA <-> H+ + NADH + 3-Oxopalmitoyl-CoA | cytosol | 1.1.1.35 | NC_010628_1_4313348_4312551 | -
(S)-3-Hydroxyhexadecanoyl-CoA hydro-lyase | (S)-3-Hydroxyhexadecanoyl-CoA <-> H2O + (2E)-Hexadecenoyl-CoA | cytosol | 4.2.1.17 | - | -
(S)-3-Hydroxydodecanoyl-CoA:NAD+ oxidoreductase | NAD + (S)-3-Hydroxydodecanoyl-CoA <-> H+ + NADH + 3-Oxododecanoyl-CoA | cytosol | 1.1.1.35 | NC_010628_1_4313348_4312551 | -
(S)-Hydroxydecanoyl-CoA:NAD+ oxidoreductase | NAD + (S)-Hydroxydecanoyl-CoA <-> H+ + NADH + 3-Oxodecanoyl-CoA | cytosol | 1.1.1.35 | NC_010628_1_4313348_4312551 | -
(S)-Hydroxydecanoyl-CoA hydro-lyase | (S)-Hydroxydecanoyl-CoA <-> H2O + (2E)-Decenoyl-CoA | cytosol | 4.2.1.17 | - | -
(S)-Hydroxyoctanoyl-CoA:NAD+ oxidoreductase | NAD + (S)-Hydroxyoctanoyl-CoA <-> H+ + NADH + 3-Oxooctanoyl-CoA | cytosol | 1.1.1.35 | NC_010628_1_4313348_4312551 | -
(S)-Hydroxyoctanoyl-CoA hydro-lyase | (S)-Hydroxyoctanoyl-CoA <-> H2O + (2E)-Octenoyl-CoA | cytosol | 4.2.1.17 | - | -
(S)-Hydroxyhexanoyl-CoA:NAD+ oxidoreductase | NAD + (S)-Hydroxyhexanoyl-CoA <-> H+ + NADH + 3-Oxohexanoyl-CoA | cytosol | 1.1.1.35 | NC_010628_1_4313348_4312551 | -
(S)-Hydroxyhexanoyl-CoA hydro-lyase | (S)-Hydroxyhexanoyl-CoA <-> H2O + (2E)-Hexenoyl-CoA | cytosol | 4.2.1.17 | - | -
3alpha,7alpha,24-trihydroxy-5beta-cholestanoyl-CoA:NAD+ oxidoreductase | NAD + 3alpha,7alpha,24-Trihydroxy-5beta-cholestanoyl-CoA <-> H+ + NADH + 3alpha,7alpha-Dihydroxy-5beta-24-oxocholestanoyl-CoA | cytosol | 1.1.1.35 | NC_010628_1_4313348_4312551 | -
3alpha,7alpha,12alpha,24-tetrahydroxy-5beta-cholestanoyl-CoA:NAD+ oxidoreductase | NAD + 3alpha,7alpha,12alpha,24-Tetrahydroxy-5beta-cholestanoyl-CoA <-> H+ + NADH + 3alpha,7alpha,12alpha-Trihydroxy-5beta-24-oxocholestanoyl-CoA | cytosol | 1.1.1.35 | NC_010628_1_4313348_4312551 | -
3alpha,7alpha,12alpha,24-tetrahydroxy-5beta-cholestanoyl-CoA:NAD+ oxidoreductase | NAD + (24R,25R)-3alpha,7alpha,12alpha,24-Tetrahydroxy-5beta-cholestan-26- oyl-CoA <-> H+ + NADH + 3alpha,7alpha,12alpha-Trihydroxy-5beta-24-oxocholestanoyl-CoA | cytosol | 1.1.1.35 | NC_010628_1_4313348_4312551 | -
(3S)-3-Hydroxyacyl-CoA:NAD+ oxidoreductase | NAD + (Hydroxymethylphenyl)succinyl-CoA <-> H+ + NADH + Benzoylsuccinyl-CoA | cytosol | 1.1.1.35 | NC_010628_1_4313348_4312551 | -
cis-2-Methyl-5-isopropylhexa-2,5-dienoyl-CoA hydro-lyase | H2O + cis-2-Methyl-5-isopropylhexa-2,5-dienoyl-CoA <-> 3-Hydroxy-2,6-dimethyl-5-methylene-heptanoyl-CoA | cytosol | 4.2.1.17 | - | -
trans-2-Methyl-5-isopropylhexa-2,5-dienoyl-CoA hydro-lyase | H2O + trans-2-Methyl-5-isopropylhexa-2,5-dienoyl-CoA <-> 3-Hydroxy-2,6-dimethyl-5-methylene-heptanoyl-CoA | cytosol | 4.2.1.17 | - | -
(S)-3-hydroxyacyl-CoA:NAD+ oxidoreductase | H+ + NADH + 3-Oxoadipyl-CoA -> NAD + (3S)-3-Hydroxyadipyl-CoA | cytosol | 1.1.1.35 | NC_010628_1_4313348_4312551 | -
(3S)-3-hydroxyacyl-CoA hydro-lyase | H2O + 5-Carboxy-2-pentenoyl-CoA <-> H+ + (3S)-3-Hydroxyadipyl-CoA | cytosol | 4.2.1.17 | - | -
(3S)-3-Hydroxyacyl-CoA:NAD+ oxidoreductase | NAD + (S)-3-Hydroxyacyl-CoA <-> H+ + NADH + 3-Oxoacyl-CoA | cytosol | 1.1.1.35 | NC_010628_1_4313348_4312551 | -
(3S)-3-Hydroxyacyl-CoA hydro-lyase | (S)-3-Hydroxyacyl-CoA <-> H2O + trans-2-Enoyl-CoA | cytosol | 4.2.1.17 | - | -
(3R)-3-Hydroxyacyl-CoA hydro-lyase | (R)-3-Hydroxyacyl-CoA <-> H2O + cis-2,3-Dehydroacyl-CoA | cytosol | 4.2.1.17 | - | -
(S)-3-Hydroxytetradecanoyl-CoA:NAD+ oxidoreductase | H+ + NADH + 3-Oxotetradecanoyl-CoA -> NAD + (S)-3-Hydroxytetradecanoyl-CoA | cytosol | 1.1.1.35 | NC_010628_1_4313348_4312551 | -
(S)-3-Hydroxytetradecanoyl-CoA hydro-lyase | (S)-3-Hydroxytetradecanoyl-CoA <-> H2O + (2E)-Tetradecenoyl-CoA | cytosol | 4.2.1.17 | - | -
rxn07679 | 3-Hydroxy-OPC8-CoA <-> H2O + trans-2-Enoyl-OPC8-CoA | cytosol | 4.2.1.17 | - | -
rxn07680 | NAD + 3-Hydroxy-OPC8-CoA <-> H+ + NADH + 3-Oxo-OPC8-CoA | cytosol | 1.1.1.35 | NC_010628_1_4313348_4312551 | -
rxn07683 | 3-Hydroxy-OPC6-CoA <-> H2O + trans-2-Enoyl-OPC6-CoA | cytosol | 4.2.1.17 | - | -
rxn07684 | NAD + 3-Hydroxy-OPC6-CoA <-> H+ + NADH + 3-Oxo-OPC6-CoA | cytosol | 1.1.1.35 | NC_010628_1_4313348_4312551 | -
rxn07687 | 3-Hydroxy-OPC4-CoA <-> H2O + trans-2-Enoyl-OPC4-CoA | cytosol | 4.2.1.17 | - | -
rxn07688 | NAD + 3-Hydroxy-OPC4-CoA <-> H+ + NADH + 3-Oxo-OPC4-CoA | cytosol | 1.1.1.35 | NC_010628_1_4313348_4312551 | -
3-hydroxy-5-methylhex-4-enoyl-CoA hydro-lyase | H2O + (2E)-5-Methylhexa-2,4-dienoyl-CoA <-> 3-Hydroxy-5-methylhex-4-enoyl-CoA | cytosol | 4.2.1.17 | - | -
3-hydroxy-5-methylhex-4-enoyl-CoA:NAD+ oxidoreductase | NAD + 3-Hydroxy-5-methylhex-4-enoyl-CoA <-> H+ + NADH + 5-Methyl-3-oxo-4-hexenoyl-CoA | cytosol | 1.1.1.35 | NC_010628_1_4313348_4312551 | -
3-hydroxyacyl-CoA dehydratase (3-hydroxyoctadecanoyl-CoA) | (S)-3-Hydroxyoctadecanoyl-CoA <-> H2O + (2E)-Octadecenoyl-CoA | cytosol | 4.2.1.17 | - | -
3-hydroxyacyl-CoA dehydrogenase (3-oxooctadecanoyl-CoA) | NAD + (S)-3-Hydroxyoctadecanoyl-CoA -> H+ + NADH + 3-Oxostearoyl-CoA | cytosol | 1.1.1.35 | NC_010628_1_4313348_4312551 | -
Enoyl-CoA hydratase | H2O + H+ + Methacrylyl-CoA <-> 3-Hydroxyisobutyryl-CoA | cytosol | 4.2.1.17 | - | -
3-Hydroxy-2-methylpropanoate:NAD+ oxidoreductase | NAD + (2R)-3-hydroxy-2-methylpropanoate <-> H+ + NADH + (2S)-2-methyl-3-oxopropanoate | cytosol | 1.1.1.35 | NC_010628_1_4313348_4312551 | -